Planktothrix_agardhii_NIVA-CYA_56_3_net_KBase_model (jackmeersman/ComputationalBiologyResearch): Pentose phosphate pathway
Organism: Planktothrix agardhii
12 reactions and 19 genes.
The model file names no subsystems; reactions are grouped by the subsystem or pathway that their identifiers have in BiGG, VMH, KEGG or MetaCyc, so a group may be only a fragment of its pathway.

1. 2 dehydro 3 deoxy D gluconate 6 phosphate D glyceraldehyde 3 phosphate lyase, EC 4.1.2.-, 4.1.2.14
   2-Keto-3-deoxy-6-phosphogluconate <-> Pyruvate + Glyceraldehyde3-phosphate  (cytosol_0)
   Genes: (kb|g.215753.CDS.4733) and (kb|g.215753.CDS.4733)

2. sedoheptulose 7 phosphate D glyceraldehyde 3 phosphate glyceronetransferase, EC 2.2.1.2
   Glyceraldehyde3-phosphate + Sedoheptulose7-phosphate <-> D-fructose-6-phosphate + D-Erythrose4-phosphate  (cytosol_0)
   Genes: kb|g.215753.CDS.3536 or kb|g.215753.CDS.3453

3. 2 deoxy D ribose 5 phosphate acetaldehyde lyase D glyceraldehyde 3 phosphate forming, EC 4.1.2.4
   deoxyribose-5-phosphate <-> Acetaldehyde + Glyceraldehyde3-phosphate  (cytosol_0)
   Genes: kb|g.215753.CDS.1304

4. Sedoheptulose 7 phosphate D glyceraldehyde 3 phosphate glycolaldehyde transferase, EC 2.2.1.1
   Glyceraldehyde3-phosphate + Sedoheptulose7-phosphate <-> ribose-5-phosphate + D-Xylulose5-phosphate  (cytosol_0)
   Genes: kb|g.215753.CDS.2696 or kb|g.215753.CDS.2997

5. D ribose 5 phosphate aldose ketose isomerase, EC 5.3.1.6
   ribose-5-phosphate <-> D-Ribulose5-phosphate  (cytosol_0)
   Genes: kb|g.215753.CDS.3026

6. D-Ribulose-5-phosphate 3-epimerase, EC 5.1.3.1
   D-Ribulose5-phosphate <-> D-Xylulose5-phosphate  (cytosol_0)
   Genes: ((kb|g.215753.CDS.3800)) or ((kb|g.215753.CDS.2200 or kb|g.215753.CDS.4391))

7. D Xylulose 5 phosphate D glyceraldehyde 3 phosphate lyase adding phosphate acetyl phosphate forming, EC 4.1.2.22, 4.1.2.9
   Phosphate + D-Xylulose5-phosphate -> H2O + Glyceraldehyde3-phosphate + Acetylphosphate  (cytosol_0)
   Genes: kb|g.215753.CDS.3859

8. ATP D ribose 5 phosphate diphosphotransferase, EC 2.7.6.1
   ATP + ribose-5-phosphate <-> AMP + H+ + PRPP  (cytosol_0)
   Genes: kb|g.215753.CDS.3052

9. D-Ribose 1,5-phosphomutase, EC 5.4.2.2, 5.4.2.7
   Ribose 1-phosphate <-> ribose-5-phosphate  (cytosol_0)
   Genes: kb|g.215753.CDS.369 or kb|g.215753.CDS.2153 or kb|g.215753.CDS.295

10. beta-D-Glucose-6-phosphate:NADP+ 1-oxoreductase, EC 1.1.1.49
   NADP + beta-D-Glucose 6-phosphate <-> NADPH + H+ + 6-phospho-D-glucono-1-5-lactone  (cytosol_0)
   Genes: kb|g.215753.CDS.2884 or kb|g.215753.CDS.2844

11. 6-Phospho-D-glucono-1,5-lactone lactonohydrolase, EC 3.1.1.31
   H2O + 6-phospho-D-glucono-1-5-lactone -> H+ + 6-Phospho-D-gluconate  (cytosol_0)
   Genes: kb|g.215753.CDS.601

12. 6-Phospho-D-gluconate:NADP+ 2-oxidoreductase (decarboxylating), EC 1.1.1.351, 1.1.1.44
   NADP + 6-Phospho-D-gluconate -> NADPH + CO2 + D-Ribulose5-phosphate  (cytosol_0)
   Genes: kb|g.215753.CDS.824